Pathway: Biosynthesis of cofactors - Gordonia rubripertincta (part 2 of 2)
KEGG pathway gru01240
Organism: Gordonia rubripertincta (Prokaryotes > Bacteria > Actinomycetota > Gordonia)
Genes are placed on KEGG's reference pathway by orthology. The organism may not use every step.

Riboflavin biosynthesis, plants and bacteria, GTP => riboflavin/FMN/FAD (module M00125, partly present)
(7) 6,7-Dimethyl-8-(D-ribityl)lumazine => Riboflavin. 2 6,7-Dimethyl-8-(D-ribityl)lumazine <=> Riboflavin + 5-Amino-6-(1-D-ribitylamino)uracil (R00066, EC 2.5.1.9). Catalysed by riboflavin synthase: ribE (GCWB2_13530).
(8) Riboflavin => FMN. ATP + Riboflavin <=> ADP + FMN (R00549, EC 2.7.1.26). Catalysed by riboflavin kinase / FMN adenylyltransferase: ribF (GCWB2_14485).
(9) FMN => FAD. ATP + FMN <=> Diphosphate + FAD (R00161, EC 2.7.7.2). Catalysed by riboflavin kinase / FMN adenylyltransferase: ribF.

Menaquinone biosynthesis, chorismate (+ polyprenyl-PP) => menaquinol (module M00116, partly present)
(1) Chorismate <=> Isochorismate. Reaction R01717. No gene is listed for this step.
(2) Isochorismate => 2-Succinyl-5-enolpyruvyl-6-hydroxy-3-cyclohexene-1-carboxylate. Isochorismate + 2-Oxoglutarate <=> 2-Succinyl-5-enolpyruvyl-6-hydroxy-3-cyclohexene-1-carboxylate + CO2 (R08165, EC 2.2.1.9). Catalysed by 2-succinyl-5-enolpyruvyl-6-hydroxy-3-cyclohexene-1-carboxylate synthase: menD (GCWB2_05150).
(3) 2-Succinyl-5-enolpyruvyl-6-hydroxy-3-cyclohexene-1-carboxylate => (1R,6R)-6-Hydroxy-2-succinylcyclohexa-2,4-diene-1-carboxylate. Reaction R08166. No gene is listed for this step.
(4) (1R,6R)-6-Hydroxy-2-succinylcyclohexa-2,4-diene-1-carboxylate => 2-Succinylbenzoate. 2-Succinylbenzoate + H2O <=> (1R,6R)-6-Hydroxy-2-succinylcyclohexa-2,4-diene-1-carboxylate (R04031, EC 4.2.1.113). Catalysed by o-succinylbenzoate synthase: ykfB1 (GCWB2_19255).
(5) 2-Succinylbenzoate => 2-Succinylbenzoyl-CoA. ATP + 2-Succinylbenzoate + CoA <=> AMP + Diphosphate + 2-Succinylbenzoyl-CoA (R04030, EC 6.2.1.26). Catalysed by o-succinylbenzoate---CoA ligase: menE (GCWB2_05050).
(6) 2-Succinylbenzoyl-CoA => 1,4-Dihydroxy-2-naphthoyl-CoA. 2-Succinylbenzoyl-CoA <=> 1,4-Dihydroxy-2-naphthoyl-CoA + H2O (R07263, EC 4.1.3.36). Catalysed by naphthoate synthase: menB2 (GCWB2_05095), menB3 (GCWB2_06310), menB5 (GCWB2_09925).
(7) 1,4-Dihydroxy-2-naphthoyl-CoA => 1,4-Dihydroxy-2-naphthoate. 1,4-Dihydroxy-2-naphthoyl-CoA + H2O <=> 1,4-Dihydroxy-2-naphthoate + CoA (R07262, EC 3.1.2.28). Catalysed by 1,4-dihydroxy-2-naphthoyl-CoA hydrolase: GCWB2_10775.
(8) 1,4-Dihydroxy-2-naphthoate + all-trans-Polyprenyl diphosphate => Demethylmenaquinol. all-trans-Polyprenyl diphosphate + 1,4-Dihydroxy-2-naphthoate <=> Demethylmenaquinol + Diphosphate + CO2 (R10757, EC 2.5.1.74). Catalysed by 1,4-dihydroxy-2-naphthoate polyprenyltransferase: menA (GCWB2_05040).
(9) Demethylmenaquinol => Menaquinol. Demethylmenaquinol + S-Adenosyl-L-methionine <=> Menaquinol + S-Adenosyl-L-homocysteine (R09736, EC 2.1.1.163). Catalysed by demethylmenaquinone methyltransferase / 2-methoxy-6-polyprenyl-1,4-benzoquinol methylase: ubiE3 (GCWB2_05170).

De novo pyrimidine biosynthesis, glutamine (+ PRPP) => UMP (module M00051, partly present)
(1) L-Glutamine => Carbamoyl phosphate. 2 ATP + L-Glutamine + HCO3- + H2O <=> 2 ADP + Orthophosphate + L-Glutamate + Carbamoyl phosphate (R00575, EC 6.3.5.5). Catalysed by carbamoyl-phosphate synthase large subunit: carB (GCWB2_13630); carbamoyl-phosphate synthase small subunit: carA1 (GCWB2_13635).
(2) Carbamoyl phosphate => N-Carbamoyl-L-aspartate. Carbamoyl phosphate + L-Aspartate <=> Orthophosphate + N-Carbamoyl-L-aspartate (R01397, EC 2.1.3.2). Catalysed by aspartate carbamoyltransferase catalytic subunit: pyrB (GCWB2_13650).
(3) N-Carbamoyl-L-aspartate => (S)-Dihydroorotate. (S)-Dihydroorotate + H2O <=> N-Carbamoyl-L-aspartate (R01993, EC 3.5.2.3). Catalysed by dihydroorotase: pyrC (GCWB2_13645).
(4) (S)-Dihydroorotate => Orotate. (S)-Dihydroorotate + Quinone <=> Orotate + Hydroquinone (R01868, EC 1.3.5.2). Catalysed by dihydroorotate dehydrogenase: pyrD (GCWB2_13170).
(5) Orotate + 5-Phospho-alpha-D-ribose 1-diphosphate => Orotidine 5'-phosphate. Orotidine 5'-phosphate + Diphosphate <=> Orotate + 5-Phospho-alpha-D-ribose 1-diphosphate (R01870, EC 2.4.2.10). Catalysed by orotate phosphoribosyltransferase: pyrE (GCWB2_20385).
(6) Orotidine 5'-phosphate => UMP. Orotidine 5'-phosphate <=> UMP + CO2 (R00965, EC 4.1.1.23). Catalysed by orotidine-5'-phosphate decarboxylase: GCWB2_13625.

Thiamine biosynthesis, prokaryotes, AIR (+ DXP/glycine) => TMP/TPP (module M00895, partly present)
(1) Sulfur-carrier protein => Adenylyl-[sulfur-carrier protein]. Reaction R07459. No gene is listed for this step.
(2) Adenylyl-[sulfur-carrier protein] => Thiocarboxy-[sulfur-carrier protein]. Reaction R07461. No gene is listed for this step.
(3) New starting compound: Glycine => Iminoglycine. Glycine + Oxygen <=> Iminoglycine + Hydrogen peroxide (R07463, EC 1.4.3.19). Catalysed by glycine oxidase: thiO (GCWB2_21870).
(4) 1-Deoxy-D-xylulose 5-phosphate + Iminoglycine + Thiocarboxy-[sulfur-carrier protein] => 2-[(2R,5Z)-2-Carboxy-4-methylthiazol-5(2H)-ylidene]ethyl phosphate. 1-Deoxy-D-xylulose 5-phosphate + Iminoglycine + Thiocarboxy-[sulfur-carrier protein] <=> 2-[(2R,5Z)-2-Carboxy-4-methylthiazol-5(2H)-ylidene]ethyl phosphate + Sulfur-carrier protein + 2 H2O (R10247, EC 2.8.1.10). Catalysed by thiazole synthase: thiG (GCWB2_21860).
(5) 2-[(2R,5Z)-2-Carboxy-4-methylthiazol-5(2H)-ylidene]ethyl phosphate => 2-(2-Carboxy-4-methylthiazol-5-yl)ethyl phosphate. Reaction R09977. No gene is listed for this step.
(6) New starting compound: Aminoimidazole ribotide => 4-Amino-2-methyl-5-(phosphooxymethyl)pyrimidine. Aminoimidazole ribotide + S-Adenosyl-L-methionine <=> 4-Amino-2-methyl-5-(phosphooxymethyl)pyrimidine + 5'-Deoxyadenosine + L-Methionine + Formate + CO (R03472, EC 4.1.99.17). Catalysed by phosphomethylpyrimidine synthase: thiC (GCWB2_02920).
(7) 4-Amino-2-methyl-5-(phosphooxymethyl)pyrimidine => 4-Amino-5-hydroxymethyl-2-methylpyrimidine diphosphate. ATP + 4-Amino-2-methyl-5-(phosphooxymethyl)pyrimidine <=> ADP + 4-Amino-5-hydroxymethyl-2-methylpyrimidine diphosphate (R04509, EC 2.7.4.7). Catalysed by hydroxymethylpyrimidine/phosphomethylpyrimidine kinase: thiD (GCWB2_02915).
(8) 4-Amino-5-hydroxymethyl-2-methylpyrimidine diphosphate + 2-(2-Carboxy-4-methylthiazol-5-yl)ethyl phosphate => Thiamin monophosphate. 4-Amino-5-hydroxymethyl-2-methylpyrimidine diphosphate + 2-(2-Carboxy-4-methylthiazol-5-yl)ethyl phosphate <=> Thiamin monophosphate + Diphosphate + CO2 (R10712, EC 2.5.1.3). Catalysed by thiamine-phosphate pyrophosphorylase: thiE (GCWB2_21875).
(9) Thiamin monophosphate => Thiamin diphosphate. ATP + Thiamin monophosphate <=> ADP + Thiamin diphosphate (R00617, EC 2.7.4.16). Catalysed by thiamine-monophosphate kinase: thiL2 (GCWB2_16700).

Pantothenate biosynthesis, valine/L-aspartate => pantothenate (module M00119, partly present)
(1) L-Valine <=> 3-Methyl-2-oxobutanoic acid. L-Valine + 2-Oxoglutarate <=> 3-Methyl-2-oxobutanoic acid + L-Glutamate (R01214, EC 2.6.1.42). Catalysed by branched-chain amino acid aminotransferase: ilvE (GCWB2_15920).
(2) 3-Methyl-2-oxobutanoic acid => 2-Dehydropantoate. 5,10-Methylenetetrahydrofolate + 3-Methyl-2-oxobutanoic acid + H2O <=> Tetrahydrofolate + 2-Dehydropantoate (R01226, EC 2.1.2.11). Catalysed by 3-methyl-2-oxobutanoate hydroxymethyltransferase: panB (GCWB2_16000).
(3) 2-Dehydropantoate => (R)-Pantoate. Reaction R02472. No gene is listed for this step.
(4) New starting compound: L-Aspartate => beta-Alanine. L-Aspartate <=> beta-Alanine + CO2 (R00489, EC 4.1.1.11). Catalysed by aspartate 1-decarboxylase: panD (GCWB2_20105).
(5) (R)-Pantoate + beta-Alanine => Pantothenate. ATP + (R)-Pantoate + beta-Alanine <=> AMP + Diphosphate + Pantothenate (R02473, EC 6.3.2.1). Catalysed by pantoate--beta-alanine ligase: panC (GCWB2_20110).

Molybdenum cofactor biosynthesis, GTP => molybdenum cofactor (module M00880, partly present)
(1) GTP => (8S)-3',8-Cyclo-7,8-dihydroguanosine 5'-triphosphate. GTP + S-Adenosyl-L-methionine + Reduced acceptor <=> (8S)-3',8-Cyclo-7,8-dihydroguanosine 5'-triphosphate + 5'-Deoxyadenosine + L-Methionine + Acceptor (R09394, EC 4.1.99.22). Catalysed by GTP 3',8-cyclase: moaA (GCWB2_05960).
(2) (8S)-3',8-Cyclo-7,8-dihydroguanosine 5'-triphosphate => Precursor Z. (8S)-3',8-Cyclo-7,8-dihydroguanosine 5'-triphosphate + H2O <=> Precursor Z + Diphosphate (R11372, EC 4.6.1.17). Catalysed by cyclic pyranopterin monophosphate synthase: moaC2 (GCWB2_05925).
(3) Precursor Z => Molybdopterin. Precursor Z + 2 Thiocarboxy-[sulfur-carrier protein] <=> Molybdopterin + 2 Sulfur-carrier protein (R09395, EC 2.8.1.12). Catalysed by molybdopterin synthase catalytic subunit: moaE1 (GCWB2_05935).
(4) Molybdopterin => Adenylated molybdopterin. Reaction R09726. No gene is listed for this step.
(5) Adenylated molybdopterin => Molybdoenzyme molybdenum cofactor. Adenylated molybdopterin + Molybdate <=> Molybdoenzyme molybdenum cofactor + AMP + H2O (R09735, EC 2.10.1.1). Catalysed by molybdopterin molybdotransferase: moeA1 (GCWB2_03245), moeA2 (GCWB2_07230).

C1-unit interconversion, prokaryotes (module M00140, partly present)
(1) Tetrahydrofolate => 5,10-Methylenetetrahydrofolate. 5,10-Methylenetetrahydrofolate + Glycine + H2O <=> Tetrahydrofolate + L-Serine (R00945, EC 2.1.2.1). Catalysed by glycine hydroxymethyltransferase: glyA1 (GCWB2_08205), glyA2 (GCWB2_09370).
(2) 5,10-Methylenetetrahydrofolate <=> 5,10-Methenyltetrahydrofolate. 5,10-Methylenetetrahydrofolate + NADP+ <=> 5,10-Methenyltetrahydrofolate + NADPH (R01220, EC 1.5.1.5). Catalysed by methylenetetrahydrofolate dehydrogenase (NADP+) / methenyltetrahydrofolate cyclohydrolase: folD (GCWB2_08605).
(3) 5,10-Methenyltetrahydrofolate <=> 10-Formyltetrahydrofolate. 5,10-Methenyltetrahydrofolate + H2O <=> 10-Formyltetrahydrofolate + H+ (R01655, EC 3.5.4.9). Catalysed by methylenetetrahydrofolate dehydrogenase (NADP+) / methenyltetrahydrofolate cyclohydrolase: folD.
(4) 10-Formyltetrahydrofolate => Tetrahydrofolate. Reaction R00943. No gene is listed for this step.

Further reactions
- Cobalt-sirohydrochlorin => Cobalt-factor III. Cobalt-sirohydrochlorin + S-Adenosyl-L-methionine <=> Cobalt-factor III + S-Adenosyl-L-homocysteine (R05808, EC 2.1.1.151). Catalysed by precorrin-2 C20-methyltransferase / precorrin-3B C17-methyltransferase: cobJ.
- Cobalt-precorrin 4 => Cobalt-precorrin 5A. Cobalt-precorrin 4 + S-Adenosyl-L-methionine <=> Cobalt-precorrin 5A + S-Adenosyl-L-homocysteine (R05810, EC 2.1.1.271). Catalysed by precorrin-4/cobalt-precorrin-4 C11-methyltransferase: cobM.
- Cobalt-precorrin 6 => Cobalt-dihydro-precorrin 6. Cobalt-precorrin 6 + NADH + H+ <=> Cobalt-dihydro-precorrin 6 + NAD+ (R05812, EC 1.3.1.106). Catalysed by precorrin-6A/cobalt-precorrin-6A reductase: cobK.
- Cobalt-dihydro-precorrin 6 => Cobalt-precorrin 7. Cobalt-dihydro-precorrin 6 + S-Adenosyl-L-methionine <=> Cobalt-precorrin 7 + S-Adenosyl-L-homocysteine + CO2 (R07774, EC 2.1.1.196). Catalysed by precorrin-6B C5,15-methyltransferase / cobalt-precorrin-6B C5,C15-methyltransferase: cobL.
- Cobalt-precorrin 7 => Cobalt-precorrin 8. Cobalt-precorrin 7 + S-Adenosyl-L-methionine <=> Cobalt-precorrin 8 + S-Adenosyl-L-homocysteine (R07775, EC 2.1.1.289). Catalysed by precorrin-6B C5,15-methyltransferase / cobalt-precorrin-6B C5,C15-methyltransferase: cobL.
- Cobalt-precorrin 8 <=> Cobyrinate (R05814, EC 5.4.99.60). Catalysed by precorrin-8X/cobalt-precorrin-8 methylmutase: cobH.
- Cobyrinate => Cob(II)yrinate a,c diamide. Cobyrinate + 2 L-Glutamine + 2 ATP + 2 H2O <=> Cob(II)yrinate a,c diamide + 2 L-Glutamate + 2 ADP + 2 Orthophosphate (R05815, EC 6.3.5.11). Catalysed by cobyrinic acid a,c-diamide synthase: cobB2.
- Malonyl-[acp] methyl ester => 3-Ketoglutaryl-[acp] methyl ester. Malonyl-[acp] methyl ester + Malonyl-[acyl-carrier protein] <=> 3-Ketoglutaryl-[acp] methyl ester + CO2 + Acyl-carrier protein (R10115, EC 2.3.1.179). Catalysed by 3-oxoacyl-[acyl-carrier-protein] synthase II: fabF (GCWB2_12490).
- 3-Ketoglutaryl-[acp] methyl ester => 3-Hydroxyglutaryl-[acp] methyl ester. 3-Ketoglutaryl-[acp] methyl ester + NADPH + H+ <=> 3-Hydroxyglutaryl-[acp] methyl ester + NADP+ (R10116, EC 1.1.1.100). Catalysed by 3-oxoacyl-[acyl-carrier protein] reductase: fabG2 (GCWB2_01880), fabG3 (GCWB2_02195), fabG7 (GCWB2_06290), fabG10 (GCWB2_07560), fabG11 (GCWB2_07675), fabG13 (GCWB2_08375), GCWB2_19390, fabG25 (GCWB2_20050), fabG28 (GCWB2_22045), fabG29 (GCWB2_22410).
- Glutaryl-[acp] methyl ester => 3-Ketopimeloyl-[acp] methyl ester. Glutaryl-[acp] methyl ester + Malonyl-[acyl-carrier protein] <=> 3-Ketopimeloyl-[acp] methyl ester + CO2 + Acyl-carrier protein (R10119, EC 2.3.1.179). Catalysed by 3-oxoacyl-[acyl-carrier-protein] synthase II: fabF.
- 3-Ketopimeloyl-[acp] methyl ester => 3-Hydroxypimeloyl-[acp] methyl ester. 3-Ketopimeloyl-[acp] methyl ester + NADPH + H+ <=> 3-Hydroxypimeloyl-[acp] methyl ester + NADP+ (R10120, EC 1.1.1.100). Catalysed by 3-oxoacyl-[acyl-carrier protein] reductase: fabG2, fabG3, fabG7, fabG10, fabG11, fabG13, GCWB2_19390, fabG25, fabG28, fabG29.
- 2-Methoxy-6-all-trans-polyprenyl-1,4-benzoquinol => 5-Methoxy-2-methyl-3-(all-trans-polyprenyl)benzene-1,4-diol. S-Adenosyl-L-methionine + 2-Methoxy-6-all-trans-polyprenyl-1,4-benzoquinol <=> S-Adenosyl-L-homocysteine + 5-Methoxy-2-methyl-3-(all-trans-polyprenyl)benzene-1,4-diol (R09737, EC 2.1.1.201). Catalysed by demethylmenaquinone methyltransferase / 2-methoxy-6-polyprenyl-1,4-benzoquinol methylase: ubiE3.
- D-Fructose 6-phosphate => D-Mannose 6-phosphate. D-Mannose 6-phosphate <=> D-Fructose 6-phosphate (R00772, EC 5.3.1.8). Catalysed by mannose-6-phosphate isomerase: manA (GCWB2_17165).
- D-Mannose 1-phosphate => GDP-mannose. GTP + D-Mannose 1-phosphate <=> Diphosphate + GDP-mannose (R00885, EC 2.7.7.13). Catalysed by mannose-1-phosphate guanylyltransferase: hddC (GCWB2_09100).
- D-Glucose 1-phosphate => UDP-glucose. UTP + D-Glucose 1-phosphate <=> Diphosphate + UDP-glucose (R00289, EC 2.7.7.9). Catalysed by UTP--glucose-1-phosphate uridylyltransferase: gtaB (GCWB2_07225).
- UDP-glucose => UDP-glucuronate. UDP-glucose + H2O + 2 NAD+ <=> UDP-glucuronate + 2 NADH + 2 H+ (R00286, EC 1.1.1.22). Catalysed by UDPglucose 6-dehydrogenase: tuaD (GCWB2_05655), ywqF (GCWB2_21700).
- 2-Oxo-3-hydroxy-4-phosphobutanoate <=> O-Phospho-4-hydroxy-L-threonine. O-Phospho-4-hydroxy-L-threonine + 2-Oxoglutarate <=> 2-Oxo-3-hydroxy-4-phosphobutanoate + L-Glutamate (R05085, EC 2.6.1.52). Catalysed by phosphoserine aminotransferase: serC (GCWB2_06085).
- Pyridoxine phosphate => Pyridoxal phosphate. Pyridoxine phosphate + Oxygen <=> Hydrogen peroxide + Pyridoxal phosphate (R00278, EC 1.4.3.5). Catalysed by pyridoxamine 5'-phosphate oxidase: pdxH (GCWB2_06460).
- (2S)-2-Phospholactate => (2S)-Lactyl-2-diphospho-5'-guanosine. (2S)-2-Phospholactate + GTP <=> (2S)-Lactyl-2-diphospho-5'-guanosine + Diphosphate (R09397, EC 2.7.7.68). Catalysed by 2-phospho-L-lactate/phosphoenolpyruvate guanylyltransferase: cofC (GCWB2_16720).
- (2S)-Lactyl-2-diphospho-5'-guanosine + 7,8-Didemethyl-8-hydroxy-5-deazariboflavin => Coenzyme F420-0. 7,8-Didemethyl-8-hydroxy-5-deazariboflavin + (2S)-Lactyl-2-diphospho-5'-guanosine <=> Coenzyme F420-0 + GMP (R09398, EC 2.7.8.28). Catalysed by LPPG:FO 2-phospho-L-lactate transferase: cofD (GCWB2_17190).
- 3-Aminopropanal => beta-Alanine. 3-Aminopropanal + NAD+ + H2O <=> beta-Alanine + NADH + H+ (R00904, EC 1.2.1.3). Catalysed by aldehyde dehydrogenase (NAD+): alkH (GCWB2_02055), geoB1 (GCWB2_03095), geoB2 (GCWB2_03205), geoB3 (GCWB2_04505), ald1 (GCWB2_06125), geoB4 (GCWB2_06200), ald2 (GCWB2_07990), puuC1 (GCWB2_11470), ald3 (GCWB2_11860), geoB6 (GCWB2_12085), GCWB2_19430.
- 8-Amino-7-(carboxyamino)nonanoate => Dethiobiotin. 8-Amino-7-(carboxyamino)nonanoate + ATP <=> Dethiobiotin + ADP + Orthophosphate (R12934, EC 6.3.3.3). Catalysed by dethiobiotin synthetase: bioD.
- D-Ribose 5-phosphate + D-Glyceraldehyde 3-phosphate + L-Glutamine => Pyridoxal phosphate. D-Ribose 5-phosphate + D-Glyceraldehyde 3-phosphate + L-Glutamine <=> Pyridoxal phosphate + L-Glutamate + 3 H2O + Orthophosphate (R10089, EC 4.3.3.6). Catalysed by pyridoxal 5'-phosphate synthase pdxS subunit: pdxS (GCWB2_13845); pyridoxal 5'-phosphate synthase pdxT subunit: pdxT (GCWB2_13820).
- Chorismate => 4-Amino-4-deoxychorismate. Chorismate + L-Glutamine <=> 4-Amino-4-deoxychorismate + L-Glutamate (R01716, EC 2.6.1.85). Catalysed by para-aminobenzoate synthetase component II: trpG (GCWB2_00140); para-aminobenzoate synthetase component I: pabB1 (GCWB2_07430); para-aminobenzoate synthetase: pabB2 (GCWB2_10450).
- 4-Amino-4-deoxychorismate => 4-Aminobenzoate. 4-Amino-4-deoxychorismate <=> 4-Aminobenzoate + Pyruvate (R05553, EC 4.1.3.38). Catalysed by 4-amino-4-deoxychorismate lyase: GCWB2_04475.
- Phylloquinone => Phylloquinol. Phylloquinone + NADH + H+ <=> Phylloquinol + NAD+ (R03816, EC 1.6.5.2). Catalysed by NAD(P)H dehydrogenase (quinone): kefF (GCWB2_13465); NAD(P)H dehydrogenase (quinone): GCWB2_00200; NAD(P)H dehydrogenase (quinone): qorB1 (GCWB2_04680), qorB2 (GCWB2_16310), qorB3 (GCWB2_24420).
- Heme => Heme O. Heme + H2O + trans,trans-Farnesyl diphosphate <=> Heme O + Diphosphate (R07411, EC 2.5.1.141). Catalysed by heme o synthase: ctaB (GCWB2_13430).
- Heme O => Heme A. Heme O + H2O + 2 Acceptor <=> Heme A + 2 Reduced acceptor (R07412, EC 1.17.99.9). Catalysed by heme a synthase: ctaA (GCWB2_13415).
- GTP => 7,8-Dihydroneopterin 3'-triphosphate. GTP + H2O <=> 7,8-Dihydroneopterin 3'-triphosphate + Formate (R00424, EC 3.5.4.16). Catalysed by GTP cyclohydrolase IA: folE.
- 4-Methyl-5-(2-phosphooxyethyl)thiazole + 4-Amino-5-hydroxymethyl-2-methylpyrimidine diphosphate => Thiamin monophosphate. 4-Amino-5-hydroxymethyl-2-methylpyrimidine diphosphate + 4-Methyl-5-(2-phosphooxyethyl)thiazole <=> Diphosphate + Thiamin monophosphate (R03223, EC 2.5.1.3). Catalysed by thiamine-phosphate pyrophosphorylase: thiE.
- Menaquinone => Menaquinol. Menaquinone + H+ + NADH <=> Menaquinol + NAD+ (R02964, EC 1.6.5.2). Catalysed by NAD(P)H dehydrogenase (quinone): kefF; NAD(P)H dehydrogenase (quinone): GCWB2_00200; NAD(P)H dehydrogenase (quinone): qorB1, qorB2, qorB3.
- NAD+ => NADP+. ATP + NAD+ <=> ADP + NADP+ (R00104, EC 2.7.1.23). Catalysed by NAD+ kinase: ppnK (GCWB2_10365).
- Dihydrofolate <=> Folate. Dihydrofolate + NAD+ <=> Folate + NADH + H+ (R02235, EC 1.5.1.3). Catalysed by dihydrofolate reductase: folA2.
- Folate => Tetrahydrofolate. Tetrahydrofolate + 2 NAD+ <=> Folate + 2 NADH + 2 H+ (R00937, EC 1.5.1.3). Catalysed by dihydrofolate reductase: folA2.
- Tetrahydrofolate <=> THF-L-glutamate. ATP + Tetrahydrofolate + L-Glutamate <=> ADP + Orthophosphate + THF-L-glutamate (R00942, EC 6.3.2.17). Catalysed by dihydrofolate synthase / folylpolyglutamate synthase: fgs.
- Folate => Tetrahydrofolate. Tetrahydrofolate + 2 NADP+ <=> Folate + 2 NADPH + 2 H+ (R00940, EC 1.5.1.3). Catalysed by dihydrofolate reductase: folA2.
- Dihydrofolate <=> Folate. Dihydrofolate + NADP+ <=> Folate + NADPH + H+ (R02236, EC 1.5.1.3). Catalysed by dihydrofolate reductase: folA2.
- 4-Amino-5-hydroxymethyl-2-methylpyrimidine => 4-Amino-2-methyl-5-(phosphooxymethyl)pyrimidine. ATP + 4-Amino-5-hydroxymethyl-2-methylpyrimidine <=> ADP + 4-Amino-2-methyl-5-(phosphooxymethyl)pyrimidine (R03471, EC 2.7.1.49). Catalysed by hydroxymethylpyrimidine/phosphomethylpyrimidine kinase: thiD.
- 5-(2-Hydroxyethyl)-4-methylthiazole => 4-Methyl-5-(2-phosphooxyethyl)thiazole. ATP + 5-(2-Hydroxyethyl)-4-methylthiazole <=> ADP + 4-Methyl-5-(2-phosphooxyethyl)thiazole (R04448, EC 2.7.1.50). Catalysed by hydroxyethylthiazole kinase: thiM (GCWB2_21580).
- Enzyme N6-(dihydrolipoyl)lysine <=> Enzyme N6-(lipoyl)lysine. Enzyme N6-(dihydrolipoyl)lysine + NAD+ <=> Enzyme N6-(lipoyl)lysine + NADH + H+ (R07618, EC 1.8.1.4). Catalysed by dihydrolipoyl dehydrogenase: lpdC (GCWB2_03460).
- Pyridoxal <=> Pyridoxal phosphate. ATP + Pyridoxal <=> ADP + Pyridoxal phosphate (R00174, EC 2.7.1.35). Catalysed by pyridoxine kinase: pdxK (GCWB2_12420).
- L-Methionine => S-Adenosyl-L-methionine. Orthophosphate + Diphosphate + S-Adenosyl-L-methionine <=> ATP + L-Methionine + H2O (R00177, EC 2.5.1.6). Catalysed by S-adenosylmethionine synthetase: metK (GCWB2_13600).
- Nicotinamide => Nicotinate. Nicotinamide + H2O <=> Nicotinate + Ammonia (R01268, EC 3.5.1.19). Catalysed by nicotinamidase/pyrazinamidase: GCWB2_09550.
- Nicotinate => Nicotinate D-ribonucleotide. Nicotinate D-ribonucleotide + Diphosphate + ADP + Orthophosphate <=> Nicotinate + 5-Phospho-alpha-D-ribose 1-diphosphate + ATP + H2O + H+ (R01724, EC 6.3.4.21). Catalysed by nicotinate phosphoribosyltransferase: pncB1 (GCWB2_09555).
- Cob(I)alamin => Cobamide coenzyme. ATP + Cob(I)alamin <=> Triphosphate + Cobamide coenzyme (R01492, EC 2.5.1.17). Catalysed by cob(I)alamin adenosyltransferase: GCWB2_09430; cob(I)alamin adenosyltransferase: btuR.
- Pyridoxine <=> Pyridoxine phosphate. ATP + Pyridoxine <=> ADP + Pyridoxine phosphate (R01909, EC 2.7.1.35). Catalysed by pyridoxine kinase: pdxK.
- L-Cysteine => [Enzyme]-S-sulfanylcysteine. [Enzyme]-cysteine + L-Cysteine <=> [Enzyme]-S-sulfanylcysteine + L-Alanine (R07460, EC 2.8.1.7). Catalysed by cysteine desulfurase: iscS (GCWB2_16925).
- Reduced FMN => Dimethylbenzimidazole. Reduced FMN + Oxygen <=> Dimethylbenzimidazole + D-Erythrose 4-phosphate + H2O (R09083, EC 1.13.11.79). Catalysed by 5,6-dimethylbenzimidazole synthase: GCWB2_14845.
- 7,8-Dihydrobiopterin => Tetrahydrobiopterin. Tetrahydrobiopterin + NADP+ <=> 7,8-Dihydrobiopterin + NADPH + H+ (R11765, EC 1.5.1.3). Catalysed by dihydrofolate reductase: folA2.
- THF-polyglutamate <=> THF-polyglutamate. ATP + THF-polyglutamate(n) + L-Glutamate <=> ADP + Orthophosphate + THF-polyglutamate(n+1) (R04241, EC 6.3.2.17). Catalysed by dihydrofolate synthase / folylpolyglutamate synthase: fgs.

Modules complete in this genome
- Tetrahydrofolate biosynthesis, GTP => THF (M00126)
- Adenine ribonucleotide biosynthesis, IMP => ADP,ATP (M00049)
- Pyrimidine ribonucleotide biosynthesis, UMP => UDP/UTP,CDP/CTP (M00052)
- NAD biosynthesis, aspartate => quinolinate => NAD (M00115)
- Glutathione biosynthesis, glutamate => glutathione (M00118)
- Coenzyme A biosynthesis, pantothenate => CoA (M00120)
- Cobalamin biosynthesis, cobyrinate a,c-diamide => cobalamin (M00122)
- Biotin biosynthesis, pimeloyl-ACP/CoA => biotin (M00123)
- Siroheme biosynthesis, glutamyl-tRNA => siroheme (M00846)
- Lipoic acid biosynthesis, plants and bacteria, octanoyl-ACP => dihydrolipoyl-E2/H (M00881)
- Heme biosynthesis, bacteria, glutamyl-tRNA => coproporphyrin III => heme (M00926)
- Pyridoxal phosphate biosynthesis, R5P + glyceraldehyde-3P + glutamine => pyridoxal-P (M00916)
